A KEGG organism pathway
Organism: Veillonella rodentium (Prokaryotes > Bacteria > other Bacillota > Veillonella)
Projected from a reference pathway through KEGG orthologs, so not all of it need apply to this organism.

## Reaction sequence 1
1. Uroporphyrinogen III => Precorrin 2. 2 S-Adenosyl-L-methionine + Uroporphyrinogen III <=> 2 S-Adenosyl-L-homocysteine + Precorrin 2 (R03194, EC 2.1.1.107). Catalysed by uroporphyrinogen III methyltransferase / synthase: cysG_1 (44547418_01501).
2. Precorrin 2 => Sirohydrochlorin. Precorrin 2 + NAD+ <=> Sirohydrochlorin + NADH + H+ (R03947, EC 1.3.1.76). Catalysed by precorrin-2 dehydrogenase: cysG_2 (44547418_01504).
3. Sirohydrochlorin => Cobalt-sirohydrochlorin. Sirohydrochlorin + Cobalt ion <=> Cobalt-sirohydrochlorin + 2 H+ (R05807, EC 4.99.1.3). Catalysed by sirohydrochlorin cobaltochelatase: cbiKp (44547418_01200), cbiK_1 (44547418_01201), cbiK_2 (44547418_01205).
4. Cobalt-sirohydrochlorin => Cobalt-factor III. Cobalt-sirohydrochlorin + S-Adenosyl-L-methionine <=> Cobalt-factor III + S-Adenosyl-L-homocysteine (R05808, EC 2.1.1.151). Catalysed by precorrin-2/cobalt-factor-2 C20-methyltransferase: cbiL (44547418_01199).
5. Cobalt-factor III => Cobalt-precorrin 4. S-Adenosyl-L-methionine + Cobalt-factor III + Reduced acceptor <=> S-Adenosyl-L-homocysteine + Cobalt-precorrin 4 + Acceptor (R11580, EC 2.1.1.272). Catalysed by precorrin-3B C17-methyltransferase / cobalt-factor III methyltransferase: cbiH (44547418_01211).
6. Cobalt-precorrin 4 => Cobalt-precorrin 5A. Cobalt-precorrin 4 + S-Adenosyl-L-methionine <=> Cobalt-precorrin 5A + S-Adenosyl-L-homocysteine (R05810, EC 2.1.1.271). Catalysed by precorrin-4/cobalt-precorrin-4 C11-methyltransferase: cbiF (44547418_01213).
7. Cobalt-precorrin 5A => Cobalt-precorrin 5B. Cobalt-precorrin 5A + H2O <=> Cobalt-precorrin 5B + Acetaldehyde (R07772, EC 3.7.1.12). Catalysed by cobalt-precorrin 5A hydrolase: 44547418_01212.
8. Cobalt-precorrin 5B => Cobalt-precorrin 6. Cobalt-precorrin 5B + S-Adenosyl-L-methionine <=> Cobalt-precorrin 6 + S-Adenosyl-L-homocysteine (R07773, EC 2.1.1.195). Catalysed by cobalt-precorrin-5B (C1)-methyltransferase: 44547418_01216.
9. Cobalt-precorrin 6 => Cobalt-dihydro-precorrin 6. Cobalt-precorrin 6 + NADH + H+ <=> Cobalt-dihydro-precorrin 6 + NAD+ (R05812, EC 1.3.1.106). Catalysed by precorrin-6A/cobalt-precorrin-6A reductase: cobK (44547418_01210).
10. Cobalt-dihydro-precorrin 6 => Cobalt-precorrin 7. Cobalt-dihydro-precorrin 6 + S-Adenosyl-L-methionine <=> Cobalt-precorrin 7 + S-Adenosyl-L-homocysteine + CO2 (R07774, EC 2.1.1.196). Catalysed by cobalt-precorrin-6B (C15)-methyltransferase: cbiT (44547418_01214).
11. Cobalt-precorrin 7 => Cobalt-precorrin 8. Cobalt-precorrin 7 + S-Adenosyl-L-methionine <=> Cobalt-precorrin 8 + S-Adenosyl-L-homocysteine (R07775, EC 2.1.1.289). Catalysed by cobalt-precorrin-7 (C5)-methyltransferase: cbiE (44547418_01215).
12. Cobalt-precorrin 8 <=> Cobyrinate (R05814, EC 5.4.99.60). Catalysed by precorrin-8X/cobalt-precorrin-8 methylmutase: cobH (44547418_01209).
13. Cobyrinate => Cob(II)yrinate a,c diamide. Cobyrinate + 2 L-Glutamine + 2 ATP + 2 H2O <=> Cob(II)yrinate a,c diamide + 2 L-Glutamate + 2 ADP + 2 Orthophosphate (R05815, EC 6.3.5.11). Catalysed by cobyrinic acid a,c-diamide synthase: cobB (44547418_01198).

## Reaction sequence 2
1. Cob(II)yrinate a,c diamide => Adenosyl cobyrinate a,c diamide. 2 ATP + 2 Cob(II)yrinate a,c diamide + [Reduced NADPH---hemoprotein reductase] <=> 2 Triphosphate + 2 Adenosyl cobyrinate a,c diamide + [Oxidized NADPH---hemoprotein reductase] (R12184, EC 2.5.1.17). Catalysed by cob(I)alamin adenosyltransferase: yvqK (44547418_00920); cob(I)alamin adenosyltransferase: cobO (44547418_01197), btuR (44547418_01899).
2. Adenosyl cobyrinate a,c diamide => Adenosyl cobyrinate hexaamide. Adenosyl cobyrinate a,c diamide + 4 L-Glutamine + 4 ATP + 4 H2O <=> Adenosyl cobyrinate hexaamide + 4 L-Glutamate + 4 Orthophosphate + 4 ADP (R05225, EC 6.3.5.10). Catalysed by adenosylcobyric acid synthase: cobQ (44547418_00923).
3. Adenosyl cobyrinate hexaamide => Adenosyl cobinamide. ATP + Adenosyl cobyrinate hexaamide + (R)-1-Aminopropan-2-ol <=> ADP + Orthophosphate + Adenosyl cobinamide (R07302, EC 6.3.1.10). Catalysed by adenosylcobinamide-phosphate synthase: 44547418_00924.
4. Adenosyl cobinamide => Adenosyl cobinamide phosphate. Adenosyl cobinamide + ATP <=> Adenosyl cobinamide phosphate + ADP (R05221, EC 2.7.1.156). Catalysed by adenosylcobinamide kinase / adenosylcobinamide-phosphate guanylyltransferase: cobU (44547418_00922). Alternatively: Adenosyl cobinamide + GTP <=> Adenosyl cobinamide phosphate + GDP (R06558, EC 2.7.1.156). Catalysed by adenosylcobinamide kinase / adenosylcobinamide-phosphate guanylyltransferase: cobU.
Alternative to steps 3-4: Adenosyl cobyrinate hexaamide => Adenosyl cobinamide phosphate. Adenosyl cobyrinate hexaamide + D-1-Aminopropan-2-ol O-phosphate + ATP <=> Adenosyl cobinamide phosphate + ADP + Orthophosphate (R06529, EC 6.3.1.10). Catalysed by adenosylcobinamide-phosphate synthase: 44547418_00924.
5. Adenosyl cobinamide phosphate => Adenosine-GDP-cobinamide. Adenosyl cobinamide phosphate + GTP <=> Adenosine-GDP-cobinamide + Diphosphate (R05222, EC 2.7.7.62). Catalysed by adenosylcobinamide kinase / adenosylcobinamide-phosphate guanylyltransferase: cobU.
6. New starting compound: Dimethylbenzimidazole => N1-(5-Phospho-alpha-D-ribosyl)-5,6-dimethylbenzimidazole. Nicotinate D-ribonucleotide + Dimethylbenzimidazole <=> Nicotinate + N1-(5-Phospho-alpha-D-ribosyl)-5,6-dimethylbenzimidazole + H+ (R04148, EC 2.4.2.21). Catalysed by nicotinate-nucleotide--dimethylbenzimidazole phosphoribosyltransferase: cobT_1 (44547418_01551), cobT_2 (44547418_01552), cobT_3 (44547418_01699).
7. N1-(5-Phospho-alpha-D-ribosyl)-5,6-dimethylbenzimidazole => alpha-Ribazole. N1-(5-Phospho-alpha-D-ribosyl)-5,6-dimethylbenzimidazole + H2O <=> alpha-Ribazole + Orthophosphate (R04594, EC 3.1.3.73). Catalysed by alpha-ribazole phosphatase: cobC (44547418_00928).
8. Adenosine-GDP-cobinamide + alpha-Ribazole => Cobamide coenzyme. Cobamide coenzyme + GMP <=> Adenosine-GDP-cobinamide + alpha-Ribazole (R05223, EC 2.7.8.26). Catalysed by adenosylcobinamide-GDP ribazoletransferase: 44547418_00925.

## Reaction sequence 3
1. GTP => 2,5-Diamino-6-(5-phospho-D-ribosylamino)pyrimidin-4(3H)-one. GTP + 4 H2O <=> Formate + 2,5-Diamino-6-(5-phospho-D-ribosylamino)pyrimidin-4(3H)-one + 2 Orthophosphate (R00425, EC 3.5.4.25). Catalysed by 3,4-dihydroxy 2-butanone 4-phosphate synthase / GTP cyclohydrolase II: ribBA (44547418_00968).
2. 2,5-Diamino-6-(5-phospho-D-ribosylamino)pyrimidin-4(3H)-one => 5-Amino-6-(5'-phosphoribosylamino)uracil. 2,5-Diamino-6-(5-phospho-D-ribosylamino)pyrimidin-4(3H)-one + H2O <=> 5-Amino-6-(5'-phosphoribosylamino)uracil + Ammonia (R03459, EC 3.5.4.26). Catalysed by diaminohydroxyphosphoribosylaminopyrimidine deaminase / 5-amino-6-(5-phosphoribosylamino)uracil reductase: ribD_1 (44547418_00970).
3. 5-Amino-6-(5'-phosphoribosylamino)uracil => 5-Amino-6-(5'-phospho-D-ribitylamino)uracil. 5-Amino-6-(5'-phospho-D-ribitylamino)uracil + NADP+ <=> 5-Amino-6-(5'-phosphoribosylamino)uracil + NADPH + H+ (R03458, EC 1.1.1.193). Catalysed by diaminohydroxyphosphoribosylaminopyrimidine deaminase / 5-amino-6-(5-phosphoribosylamino)uracil reductase: ribD_1.
4. 5-Amino-6-(5'-phospho-D-ribitylamino)uracil => 5-Amino-6-(1-D-ribitylamino)uracil. 5-Amino-6-(5'-phospho-D-ribitylamino)uracil + H2O <=> 5-Amino-6-(1-D-ribitylamino)uracil + Orthophosphate (R07280, EC 3.1.3.104). Catalysed by 5-amino-6-(5-phospho-D-ribitylamino)uracil phosphatase: 44547418_00578.
5. New starting compound: D-Ribulose 5-phosphate => L-3,4-Dihydroxybutan-2-one 4-phosphate. D-Ribulose 5-phosphate <=> L-3,4-Dihydroxybutan-2-one 4-phosphate + Formate (R07281, EC 4.1.99.12). Catalysed by 3,4-dihydroxy 2-butanone 4-phosphate synthase / GTP cyclohydrolase II: ribBA.
6. 5-Amino-6-(1-D-ribitylamino)uracil + L-3,4-Dihydroxybutan-2-one 4-phosphate => 6,7-Dimethyl-8-(D-ribityl)lumazine. 5-Amino-6-(1-D-ribitylamino)uracil + L-3,4-Dihydroxybutan-2-one 4-phosphate <=> 6,7-Dimethyl-8-(D-ribityl)lumazine + 2 H2O + Orthophosphate (R04457, EC 2.5.1.78). Catalysed by 6,7-dimethyl-8-ribityllumazine synthase: ribH (44547418_00967).
7. 6,7-Dimethyl-8-(D-ribityl)lumazine => Riboflavin. 2 6,7-Dimethyl-8-(D-ribityl)lumazine <=> Riboflavin + 5-Amino-6-(1-D-ribitylamino)uracil (R00066, EC 2.5.1.9). Catalysed by riboflavin synthase: ribE (44547418_00969).
8. Riboflavin => FMN. ATP + Riboflavin <=> ADP + FMN (R00549, EC 2.7.1.26). Catalysed by riboflavin kinase / FMN adenylyltransferase: ribF (44547418_00800).
9. FMN => FAD. ATP + FMN <=> Diphosphate + FAD (R00161, EC 2.7.7.2). Catalysed by riboflavin kinase / FMN adenylyltransferase: ribF.

## Reaction sequence 4
1. Chorismate <=> Isochorismate (R01717, EC 5.4.4.2). Catalysed by menaquinone-specific isochorismate synthase: dhbC (44547418_00394).
2. Isochorismate => 2-Succinyl-5-enolpyruvyl-6-hydroxy-3-cyclohexene-1-carboxylate. Isochorismate + 2-Oxoglutarate <=> 2-Succinyl-5-enolpyruvyl-6-hydroxy-3-cyclohexene-1-carboxylate + CO2 (R08165, EC 2.2.1.9). Catalysed by 2-succinyl-5-enolpyruvyl-6-hydroxy-3-cyclohexene-1-carboxylate synthase: menD (44547418_00395).
3. 2-Succinyl-5-enolpyruvyl-6-hydroxy-3-cyclohexene-1-carboxylate => (1R,6R)-6-Hydroxy-2-succinylcyclohexa-2,4-diene-1-carboxylate. 2-Succinyl-5-enolpyruvyl-6-hydroxy-3-cyclohexene-1-carboxylate <=> (1R,6R)-6-Hydroxy-2-succinylcyclohexa-2,4-diene-1-carboxylate + Pyruvate (R08166, EC 4.2.99.20). Catalysed by 2-succinyl-6-hydroxy-2,4-cyclohexadiene-1-carboxylate synthase: menH (44547418_00396).
4. (1R,6R)-6-Hydroxy-2-succinylcyclohexa-2,4-diene-1-carboxylate => 2-Succinylbenzoate. 2-Succinylbenzoate + H2O <=> (1R,6R)-6-Hydroxy-2-succinylcyclohexa-2,4-diene-1-carboxylate (R04031, EC 4.2.1.113). Catalysed by o-succinylbenzoate synthase: menC (44547418_00399).
5. 2-Succinylbenzoate => 2-Succinylbenzoyl-CoA. ATP + 2-Succinylbenzoate + CoA <=> AMP + Diphosphate + 2-Succinylbenzoyl-CoA (R04030, EC 6.2.1.26). Catalysed by o-succinylbenzoate---CoA ligase: menE (44547418_00398).
6. 2-Succinylbenzoyl-CoA => 1,4-Dihydroxy-2-naphthoyl-CoA. 2-Succinylbenzoyl-CoA <=> 1,4-Dihydroxy-2-naphthoyl-CoA + H2O (R07263, EC 4.1.3.36). Catalysed by naphthoate synthase: menB (44547418_00397).
7. 1,4-Dihydroxy-2-naphthoyl-CoA => 1,4-Dihydroxy-2-naphthoate. 1,4-Dihydroxy-2-naphthoyl-CoA + H2O <=> 1,4-Dihydroxy-2-naphthoate + CoA (R07262, EC 3.1.2.28). Catalysed by 1,4-dihydroxy-2-naphthoyl-CoA hydrolase: 44547418_00400.
8. 1,4-Dihydroxy-2-naphthoate + all-trans-Polyprenyl diphosphate => Demethylmenaquinol. all-trans-Polyprenyl diphosphate + 1,4-Dihydroxy-2-naphthoate <=> Demethylmenaquinol + Diphosphate + CO2 (R10757, EC 2.5.1.74). Catalysed by 1,4-dihydroxy-2-naphthoate polyprenyltransferase: menA (44547418_00427).
9. Demethylmenaquinol => Menaquinol. Demethylmenaquinol + S-Adenosyl-L-methionine <=> Menaquinol + S-Adenosyl-L-homocysteine (R09736, EC 2.1.1.163). Catalysed by demethylmenaquinone methyltransferase / 2-methoxy-6-polyprenyl-1,4-benzoquinol methylase: ubiE (44547418_00487).

## Reaction sequence 5
1. L-Glutamyl-tRNA(Glu) => (S)-4-Amino-5-oxopentanoate. L-Glutamyl-tRNA(Glu) + NADPH + H+ <=> (S)-4-Amino-5-oxopentanoate + tRNA(Glu) + NADP+ (R04109, EC 1.2.1.70). Catalysed by glutamyl-tRNA reductase: hemA (44547418_01503).
2. (S)-4-Amino-5-oxopentanoate => 5-Aminolevulinate. 5-Aminolevulinate <=> (S)-4-Amino-5-oxopentanoate (R02272, EC 5.4.3.8). Catalysed by glutamate-1-semialdehyde 2,1-aminomutase: hemL2 (44547418_01499).
3. 5-Aminolevulinate => Porphobilinogen. 2 5-Aminolevulinate <=> Porphobilinogen + 2 H2O (R00036, EC 4.2.1.24). Catalysed by porphobilinogen synthase: hemB (44547418_01500).
4. Porphobilinogen => Hydroxymethylbilane. 4 Porphobilinogen + H2O <=> Hydroxymethylbilane + 4 Ammonia (R00084, EC 2.5.1.61). Catalysed by hydroxymethylbilane synthase: hemC (44547418_01502).
5. Hydroxymethylbilane => Uroporphyrinogen III. Hydroxymethylbilane <=> Uroporphyrinogen III + H2O (R03165, EC 4.2.1.75). Catalysed by uroporphyrinogen III methyltransferase / synthase: cysG_1.
6. Uroporphyrinogen III => Coproporphyrinogen III. Uroporphyrinogen III <=> Coproporphyrinogen III + 4 CO2 (R03197, EC 4.1.1.37). Catalysed by uroporphyrinogen decarboxylase: hemE (44547418_00237).
7. Coproporphyrinogen III => Coproporphyrin III. Coproporphyrinogen III + 3 Oxygen <=> Coproporphyrin III + 3 Hydrogen peroxide (R04178, EC 1.3.3.15). Catalysed by protoporphyrinogen/coproporphyrinogen III oxidase: hemY (44547418_00239).
8. Coproporphyrin III => Fe-coproporphyrin III. Fe-coproporphyrin III + 2 H+ <=> Coproporphyrin III + Fe2+ (R11329, EC 4.99.1.9). Catalysed by protoporphyrin/coproporphyrin ferrochelatase: hemH (44547418_00238).
9. Fe-coproporphyrin III => Heme. Fe-coproporphyrin III + 2 Hydrogen peroxide <=> Heme + 2 CO2 + 4 H2O (R11522, EC 1.3.98.5). Catalysed by hydrogen peroxide-dependent heme synthase: 44547418_00240.

## Reaction sequence 6
1. UMP <=> UDP. ATP + UMP <=> ADP + UDP (R00158, EC 2.7.4.22). Catalysed by uridylate kinase: pyrH (44547418_00874).
2. UDP <=> UTP. ATP + UDP <=> ADP + UTP (R00156, EC 2.7.4.6). Catalysed by nucleoside-diphosphate kinase: ndkA (44547418_00919).
3. UTP => CTP. ATP + UTP + Ammonia <=> ADP + Orthophosphate + CTP (R00571, EC 6.3.4.2). Catalysed by CTP synthase: pyrG (44547418_01684). Alternatively: ATP + UTP + L-Glutamine + H2O <=> ADP + Orthophosphate + CTP + L-Glutamate (R00573, EC 6.3.4.2). Catalysed by CTP synthase: pyrG.
4. CTP <=> CDP. ATP + CDP <=> ADP + CTP (R00570, EC 2.7.4.6). Catalysed by nucleoside-diphosphate kinase: ndkA.

## Reaction sequence 7
1. Pantothenate => D-4'-Phosphopantothenate. ATP + Pantothenate <=> ADP + D-4'-Phosphopantothenate (R03018, EC 2.7.1.33). Catalysed by type III pantothenate kinase: coaX (44547418_00527).
2. D-4'-Phosphopantothenate => (R)-4'-Phosphopantothenoyl-L-cysteine. CTP + D-4'-Phosphopantothenate + L-Cysteine <=> CMP + Diphosphate + (R)-4'-Phosphopantothenoyl-L-cysteine (R04231, EC 6.3.2.5). Catalysed by phosphopantothenoylcysteine decarboxylase / phosphopantothenate---cysteine ligase: coaBC (44547418_00858).
3. (R)-4'-Phosphopantothenoyl-L-cysteine => Pantetheine 4'-phosphate. (R)-4'-Phosphopantothenoyl-L-cysteine <=> Pantetheine 4'-phosphate + CO2 (R03269, EC 4.1.1.36). Catalysed by phosphopantothenoylcysteine decarboxylase / phosphopantothenate---cysteine ligase: coaBC.
4. Pantetheine 4'-phosphate => Dephospho-CoA. ATP + Pantetheine 4'-phosphate <=> Diphosphate + Dephospho-CoA (R03035, EC 2.7.7.3). Catalysed by pantetheine-phosphate adenylyltransferase: coaD (44547418_00851).
5. Dephospho-CoA => CoA. ATP + Dephospho-CoA <=> ADP + CoA (R00130, EC 2.7.1.24). Catalysed by dephospho-CoA kinase: coaE (44547418_00789).

## Reaction sequence 8
1. Pimeloyl-[acyl-carrier protein] => 8-Amino-7-oxononanoate. Pimeloyl-[acyl-carrier protein] + L-Alanine <=> 8-Amino-7-oxononanoate + Acyl-carrier protein + CO2 (R10124, EC 2.3.1.47). Catalysed by 8-amino-7-oxononanoate synthase: bioF (44547418_01017).
2. New starting compound: Pimeloyl-CoA => 8-Amino-7-oxononanoate. Pimeloyl-CoA + L-Alanine <=> 8-Amino-7-oxononanoate + CoA + CO2 (R03210, EC 2.3.1.47). Catalysed by 8-amino-7-oxononanoate synthase: bioF.
3. 8-Amino-7-oxononanoate => 7,8-Diaminononanoate. S-Adenosyl-L-methionine + 8-Amino-7-oxononanoate <=> S-Adenosyl-4-methylthio-2-oxobutanoate + 7,8-Diaminononanoate (R03231, EC 2.6.1.62). Catalysed by adenosylmethionine---8-amino-7-oxononanoate aminotransferase: bioK (44547418_00256).
4. 7,8-Diaminononanoate => Dethiobiotin. ATP + 7,8-Diaminononanoate + CO2 <=> ADP + Orthophosphate + Dethiobiotin (R03182, EC 6.3.3.3). Catalysed by dethiobiotin synthetase: bioD1 (44547418_00255).
5. Dethiobiotin => Biotin. Dethiobiotin + Sulfur donor + 2 S-Adenosyl-L-methionine + 2 e- + 2 H+ <=> Biotin + 2 L-Methionine + 2 5'-Deoxyadenosine (R01078, EC 2.8.1.6). Catalysed by biotin synthase: bioB_1 (44547418_00157), bioB_2 (44547418_00234).

## Reaction sequence 9
1. IMP => N6-(1,2-Dicarboxyethyl)-AMP. GTP + IMP + L-Aspartate <=> GDP + Orthophosphate + N6-(1,2-Dicarboxyethyl)-AMP (R01135, EC 6.3.4.4). Catalysed by adenylosuccinate synthase: purA (44547418_01841).
2. N6-(1,2-Dicarboxyethyl)-AMP => AMP. N6-(1,2-Dicarboxyethyl)-AMP <=> Fumarate + AMP (R01083, EC 4.3.2.2). Catalysed by adenylosuccinate lyase: purB (44547418_01848).
3. AMP => ADP. ATP + AMP <=> 2 ADP (R00127, EC 2.7.4.3). Catalysed by adenylate kinase: adk (44547418_01566).
4. ADP => ATP. ATP + NDP <=> ADP + Nucleoside triphosphate (R00331, EC 2.7.4.6). Catalysed by nucleoside-diphosphate kinase: ndkA.

## Reaction sequence 10
1. Tetrahydrofolate => 5,10-Methylenetetrahydrofolate. 5,10-Methylenetetrahydrofolate + Glycine + H2O <=> Tetrahydrofolate + L-Serine (R00945, EC 2.1.2.1). Catalysed by glycine hydroxymethyltransferase: glyA (44547418_01162).
2. 5,10-Methylenetetrahydrofolate <=> 5,10-Methenyltetrahydrofolate. 5,10-Methylenetetrahydrofolate + NADP+ <=> 5,10-Methenyltetrahydrofolate + NADPH (R01220, EC 1.5.1.5). Catalysed by methylenetetrahydrofolate dehydrogenase (NADP+) / methenyltetrahydrofolate cyclohydrolase: folD (44547418_01617).
3. 5,10-Methenyltetrahydrofolate <=> 10-Formyltetrahydrofolate. 5,10-Methenyltetrahydrofolate + H2O <=> 10-Formyltetrahydrofolate + H+ (R01655, EC 3.5.4.9). Catalysed by methylenetetrahydrofolate dehydrogenase (NADP+) / methenyltetrahydrofolate cyclohydrolase: folD; methenyltetrahydrofolate cyclohydrolase: fchA (44547418_01370).
4. 10-Formyltetrahydrofolate => Tetrahydrofolate. Tetrahydrofolate + Formate + ATP <=> ADP + Orthophosphate + 10-Formyltetrahydrofolate (R00943, EC 6.3.4.3). Catalysed by formate--tetrahydrofolate ligase: fhs1 (44547418_01371).

## Reaction sequence 11 (genes listed for only part of it)
1. L-Glutamate => L-Glutamyl-tRNA(Glu). tRNA(Glu) + L-Glutamate + ATP <=> L-Glutamyl-tRNA(Glu) + Diphosphate + AMP (R05578, EC 6.1.1.17, 6.1.1.24). Catalysed by glutamyl-tRNA synthetase: gltX_2 (44547418_01192); nondiscriminating glutamyl-tRNA synthetase: gltX_1 (44547418_01029).
2. L-Glutamyl-tRNA(Glu) => (S)-4-Amino-5-oxopentanoate. Reaction R04109 (hemA), as in step 1 of reaction sequence 5.
3. (S)-4-Amino-5-oxopentanoate => 5-Aminolevulinate. Reaction R02272 (hemL2), as in step 2 of reaction sequence 5.
4. 5-Aminolevulinate => Porphobilinogen. Reaction R00036 (hemB), as in step 3 of reaction sequence 5.
5. Porphobilinogen => Hydroxymethylbilane. Reaction R00084 (hemC), as in step 4 of reaction sequence 5.
6. Hydroxymethylbilane => Uroporphyrinogen III. Reaction R03165 (cysG_1), as in step 5 of reaction sequence 5.
7. Uroporphyrinogen III => Coproporphyrinogen III. Reaction R03197 (hemE), as in step 6 of reaction sequence 5.
8. Coproporphyrinogen III => Protoporphyrinogen IX. Reaction R03220 or R06895. No gene is listed for this step.
9. Protoporphyrinogen IX => Protoporphyrin. Protoporphyrinogen IX + 3 Oxygen <=> Protoporphyrin + 3 Hydrogen peroxide (R03222, EC 1.3.3.4). Catalysed by protoporphyrinogen/coproporphyrinogen III oxidase: hemY.
10. Protoporphyrin => Heme. Protoporphyrin + Fe2+ <=> Heme + 2 H+ (R00310, EC 4.98.1.1). Catalysed by protoporphyrin/coproporphyrin ferrochelatase: hemH.

## Reaction sequence 12 (genes listed for only part of it)
1. GTP => 2,5-Diamino-6-(5-phospho-D-ribosylamino)pyrimidin-4(3H)-one. Reaction R00425 (ribBA), as in step 1 of reaction sequence 3.
2. 2,5-Diamino-6-(5-phospho-D-ribosylamino)pyrimidin-4(3H)-one => Dihydroneopterin phosphate. Reaction R11072. No gene is listed for this step.
3. Dihydroneopterin phosphate => 7,8-Dihydroneopterin. Reaction R04621. No gene is listed for this step.
4. 7,8-Dihydroneopterin => 6-(Hydroxymethyl)-7,8-dihydropterin. 7,8-Dihydroneopterin <=> Glycolaldehyde + 6-(Hydroxymethyl)-7,8-dihydropterin (R03504, EC 4.1.2.25). Catalysed by 7,8-dihydroneopterin aldolase/epimerase/oxygenase: folB (44547418_00514).
5. 6-(Hydroxymethyl)-7,8-dihydropterin => 6-Hydroxymethyl-7,8-dihydropterin diphosphate. ATP + 6-(Hydroxymethyl)-7,8-dihydropterin <=> AMP + 6-Hydroxymethyl-7,8-dihydropterin diphosphate (R03503, EC 2.7.6.3). Catalysed by 2-amino-4-hydroxy-6-hydroxymethyldihydropteridine diphosphokinase: sulD (44547418_00515).
6. From the product of step 4: 6-(Hydroxymethyl)-7,8-dihydropterin => Dihydropteroate. 6-(Hydroxymethyl)-7,8-dihydropterin + 4-Aminobenzoate <=> Dihydropteroate + H2O (R03066, EC 2.5.1.15). Catalysed by dihydropteroate synthase: folP (44547418_00513).
7. From the product of step 5: 6-Hydroxymethyl-7,8-dihydropterin diphosphate => Dihydropteroate. 6-Hydroxymethyl-7,8-dihydropterin diphosphate + 4-Aminobenzoate <=> Diphosphate + Dihydropteroate (R03067, EC 2.5.1.15). Catalysed by dihydropteroate synthase: folP.
8. Dihydropteroate => Dihydrofolate. ATP + Dihydropteroate + L-Glutamate <=> ADP + Orthophosphate + Dihydrofolate (R02237, EC 6.3.2.12, 6.3.2.17). Catalysed by dihydrofolate synthase / folylpolyglutamate synthase: fgs (44547418_01333).
9. Dihydrofolate <=> Tetrahydrofolate. Tetrahydrofolate + NAD+ <=> Dihydrofolate + NADH + H+ (R00936, EC 1.5.1.3). Catalysed by dihydrofolate reductase: dfrA (44547418_01476). Alternatively: Tetrahydrofolate + NADP+ <=> Dihydrofolate + NADPH + H+ (R00939, EC 1.5.1.3). Catalysed by dihydrofolate reductase: dfrA.

## Reaction sequence 13 (genes listed for only part of it)
1. Uroporphyrinogen III => Precorrin 2. Reaction R03194 (cysG_1), as in step 1 of reaction sequence 1.
2. Precorrin 2 => Precorrin 3A. S-Adenosyl-L-methionine + Precorrin 2 <=> S-Adenosyl-L-homocysteine + Precorrin 3A + H+ (R03948, EC 2.1.1.130). Catalysed by precorrin-2/cobalt-factor-2 C20-methyltransferase: cbiL.
3. Precorrin 3A => Precorrin 3B. Reaction R05217. No gene is listed for this step.
4. Precorrin 3B => Precorrin 4. S-Adenosyl-L-methionine + Precorrin 3B <=> S-Adenosyl-L-homocysteine + Precorrin 4 (R05180, EC 2.1.1.131). Catalysed by precorrin-3B C17-methyltransferase / cobalt-factor III methyltransferase: cbiH.
5. Precorrin 4 => Precorrin 5. S-Adenosyl-L-methionine + Precorrin 4 <=> S-Adenosyl-L-homocysteine + Precorrin 5 (R05181, EC 2.1.1.133). Catalysed by precorrin-4/cobalt-precorrin-4 C11-methyltransferase: cbiF.
6. Precorrin 5 => Precorrin 6X. Reaction R05219. No gene is listed for this step.
7. Precorrin 6X => Precorrin 6Y. Precorrin 6Y + NADP+ <=> Precorrin 6X + NADPH + H+ (R05150, EC 1.3.1.54). Catalysed by precorrin-6A/cobalt-precorrin-6A reductase: cobK.
8. Precorrin 6Y => Precorrin 8X. Reaction R05149. No gene is listed for this step.
9. Precorrin 8X <=> Hydrogenobyrinate (R05177, EC 5.4.99.61). Catalysed by precorrin-8X/cobalt-precorrin-8 methylmutase: cobH.
10. Hydrogenobyrinate => Hydrogenobyrinate a,c diamide. Hydrogenobyrinate + 2 L-Glutamine + 2 ATP + 2 H2O <=> Hydrogenobyrinate a,c diamide + 2 Orthophosphate + 2 L-Glutamate + 2 ADP (R05224, EC 6.3.5.9). Catalysed by cobyrinic acid a,c-diamide synthase: cobB.
11. Hydrogenobyrinate a,c diamide => Cob(II)yrinate a,c diamide. Reaction R05227. No gene is listed for this step.

## Reaction sequence 14
1. L-Glutamine => Carbamoyl phosphate. 2 ATP + L-Glutamine + HCO3- + H2O <=> 2 ADP + Orthophosphate + L-Glutamate + Carbamoyl phosphate (R00575, EC 6.3.5.5). Catalysed by carbamoyl-phosphate synthase large subunit: carB (44547418_00587); carbamoyl-phosphate synthase small subunit: carA (44547418_00586).
2. Carbamoyl phosphate => N-Carbamoyl-L-aspartate. Carbamoyl phosphate + L-Aspartate <=> Orthophosphate + N-Carbamoyl-L-aspartate (R01397, EC 2.1.3.2). Catalysed by aspartate carbamoyltransferase catalytic subunit: pyrB (44547418_00584).
3. N-Carbamoyl-L-aspartate => (S)-Dihydroorotate. (S)-Dihydroorotate + H2O <=> N-Carbamoyl-L-aspartate (R01993, EC 3.5.2.3). Catalysed by dihydroorotase: pyrC (44547418_00585).
4. (S)-Dihydroorotate => Orotate. (S)-Dihydroorotate + NAD+ <=> Orotate + H+ + NADH (R01869, EC 1.3.1.14). Catalysed by dihydroorotate dehydrogenase electron transfer subunit: pyrK (44547418_00588); dihydroorotate dehydrogenase (NAD+) catalytic subunit: pyrDB (44547418_00589).
5. Orotate + 5-Phospho-alpha-D-ribose 1-diphosphate => Orotidine 5'-phosphate. Orotidine 5'-phosphate + Diphosphate <=> Orotate + 5-Phospho-alpha-D-ribose 1-diphosphate (R01870, EC 2.4.2.10). Catalysed by orotate phosphoribosyltransferase: pyrE (44547418_00420).
6. Orotidine 5'-phosphate => UMP. Orotidine 5'-phosphate <=> UMP + CO2 (R00965, EC 4.1.1.23). Catalysed by orotidine-5'-phosphate decarboxylase: pyrF (44547418_00421).

## Reaction sequence 15 (genes listed for only part of it)
1. Malonyl-[acyl-carrier protein] => Malonyl-[acp] methyl ester. Reaction R09543. No gene is listed for this step.
2. Malonyl-[acp] methyl ester => 3-Ketoglutaryl-[acp] methyl ester. Malonyl-[acp] methyl ester + Malonyl-[acyl-carrier protein] <=> 3-Ketoglutaryl-[acp] methyl ester + CO2 + Acyl-carrier protein (R10115, EC 2.3.1.179). Catalysed by 3-oxoacyl-[acyl-carrier-protein] synthase II: fabF (44547418_00723).
3. 3-Ketoglutaryl-[acp] methyl ester => 3-Hydroxyglutaryl-[acp] methyl ester. 3-Ketoglutaryl-[acp] methyl ester + NADPH + H+ <=> 3-Hydroxyglutaryl-[acp] methyl ester + NADP+ (R10116, EC 1.1.1.100). Catalysed by 3-oxoacyl-[acyl-carrier protein] reductase: fabG_2 (44547418_00720).
4. 3-Hydroxyglutaryl-[acp] methyl ester => Enoylglutaryl-[acp] methyl ester. 3-Hydroxyglutaryl-[acp] methyl ester <=> Enoylglutaryl-[acp] methyl ester + H2O (R10117, EC 4.2.1.59). Catalysed by 3-hydroxyacyl-[acyl-carrier-protein] dehydratase: fabZ (44547418_00556).
5. Enoylglutaryl-[acp] methyl ester => Glutaryl-[acp] methyl ester. Reaction R10118. No gene is listed for this step.
6. Glutaryl-[acp] methyl ester => 3-Ketopimeloyl-[acp] methyl ester. Glutaryl-[acp] methyl ester + Malonyl-[acyl-carrier protein] <=> 3-Ketopimeloyl-[acp] methyl ester + CO2 + Acyl-carrier protein (R10119, EC 2.3.1.179). Catalysed by 3-oxoacyl-[acyl-carrier-protein] synthase II: fabF.
7. 3-Ketopimeloyl-[acp] methyl ester => 3-Hydroxypimeloyl-[acp] methyl ester. 3-Ketopimeloyl-[acp] methyl ester + NADPH + H+ <=> 3-Hydroxypimeloyl-[acp] methyl ester + NADP+ (R10120, EC 1.1.1.100). Catalysed by 3-oxoacyl-[acyl-carrier protein] reductase: fabG_2.
8. 3-Hydroxypimeloyl-[acp] methyl ester => Enoylpimeloyl-[acp] methyl ester. 3-Hydroxypimeloyl-[acp] methyl ester <=> Enoylpimeloyl-[acp] methyl ester + H2O (R10121, EC 4.2.1.59). Catalysed by 3-hydroxyacyl-[acyl-carrier-protein] dehydratase: fabZ.
9. Enoylpimeloyl-[acp] methyl ester => Pimeloyl-[acyl-carrier protein] methyl ester. Reaction R10122. No gene is listed for this step.
10. Pimeloyl-[acyl-carrier protein] methyl ester => Pimeloyl-[acyl-carrier protein]. Reaction R09725. No gene is listed for this step.

## Reaction sequence 16 (genes listed for only part of it)
1. GTP => (8S)-3',8-Cyclo-7,8-dihydroguanosine 5'-triphosphate. GTP + S-Adenosyl-L-methionine + Reduced acceptor <=> (8S)-3',8-Cyclo-7,8-dihydroguanosine 5'-triphosphate + 5'-Deoxyadenosine + L-Methionine + Acceptor (R09394, EC 4.1.99.22). Catalysed by GTP 3',8-cyclase: moaA (44547418_01367).
2. (8S)-3',8-Cyclo-7,8-dihydroguanosine 5'-triphosphate => Precursor Z. (8S)-3',8-Cyclo-7,8-dihydroguanosine 5'-triphosphate + H2O <=> Precursor Z + Diphosphate (R11372, EC 4.6.1.17). Catalysed by cyclic pyranopterin monophosphate synthase: moaC (44547418_01409).
3. Precursor Z => Molybdopterin. Reaction R09395. No gene is listed for this step.
4. Molybdopterin => Adenylated molybdopterin. ATP + Molybdopterin <=> Diphosphate + Adenylated molybdopterin (R09726, EC 2.7.7.75). Catalysed by molybdopterin adenylyltransferase: moaB (44547418_00495).
5. Adenylated molybdopterin => Molybdoenzyme molybdenum cofactor. Adenylated molybdopterin + Molybdate <=> Molybdoenzyme molybdenum cofactor + AMP + H2O (R09735, EC 2.10.1.1). Catalysed by molybdopterin molybdotransferase: moeA (44547418_01379).

## Reaction sequence 17 (genes listed for only part of it)
1. L-Valine <=> 3-Methyl-2-oxobutanoic acid. L-Valine + 2-Oxoglutarate <=> 3-Methyl-2-oxobutanoic acid + L-Glutamate (R01214, EC 2.6.1.42). Catalysed by branched-chain amino acid aminotransferase: ilvE (44547418_00754).
2. 3-Methyl-2-oxobutanoic acid => 2-Dehydropantoate. Reaction R01226. No gene is listed for this step.
3. 2-Dehydropantoate => (R)-Pantoate. Reaction R02472. No gene is listed for this step.
4. New starting compound: L-Aspartate => beta-Alanine. L-Aspartate <=> beta-Alanine + CO2 (R00489, EC 4.1.1.11). Catalysed by aspartate 1-decarboxylase: panD (44547418_00949).
5. (R)-Pantoate + beta-Alanine => Pantothenate. ATP + (R)-Pantoate + beta-Alanine <=> AMP + Diphosphate + Pantothenate (R02473, EC 6.3.2.1). Catalysed by pantoate--beta-alanine ligase: panC (44547418_00950).

## Reaction sequence 18 (genes listed for only part of it)
1. Glycine + NAD+ => ADP-5-ethyl-4-methylthiazole-2-carboxylate. Reaction R12026. No gene is listed for this step.
2. ADP-5-ethyl-4-methylthiazole-2-carboxylate => 2-(2-Carboxy-4-methylthiazol-5-yl)ethyl phosphate. Reaction R10711. No gene is listed for this step.
3. New starting compound: Aminoimidazole ribotide => 4-Amino-2-methyl-5-(phosphooxymethyl)pyrimidine. Aminoimidazole ribotide + S-Adenosyl-L-methionine <=> 4-Amino-2-methyl-5-(phosphooxymethyl)pyrimidine + 5'-Deoxyadenosine + L-Methionine + Formate + CO (R03472, EC 4.1.99.17). Catalysed by phosphomethylpyrimidine synthase: thiC (44547418_01822).
4. 4-Amino-2-methyl-5-(phosphooxymethyl)pyrimidine => 4-Amino-5-hydroxymethyl-2-methylpyrimidine diphosphate. ATP + 4-Amino-2-methyl-5-(phosphooxymethyl)pyrimidine <=> ADP + 4-Amino-5-hydroxymethyl-2-methylpyrimidine diphosphate (R04509, EC 2.7.4.7). Catalysed by hydroxymethylpyrimidine/phosphomethylpyrimidine kinase: thiD_1 (44547418_00337).
5. 4-Amino-5-hydroxymethyl-2-methylpyrimidine diphosphate + 2-(2-Carboxy-4-methylthiazol-5-yl)ethyl phosphate => Thiamin monophosphate. Reaction R10712. No gene is listed for this step.
6. Thiamin monophosphate => Thiamin diphosphate. ATP + Thiamin monophosphate <=> ADP + Thiamin diphosphate (R00617, EC 2.7.4.16). Catalysed by thiamine-monophosphate kinase: thiL (44547418_01054).

## Further reactions
L-Tyrosine => Iminoglycine. L-Tyrosine + S-Adenosyl-L-methionine + Reduced acceptor <=> Iminoglycine + 4-Cresol + 5'-Deoxyadenosine + L-Methionine + Acceptor (R10246, EC 4.1.99.19). Catalysed by 2-iminoacetate synthase: thiH (44547418_01296).
2-Methoxy-6-all-trans-polyprenyl-1,4-benzoquinol => 5-Methoxy-2-methyl-3-(all-trans-polyprenyl)benzene-1,4-diol. S-Adenosyl-L-methionine + 2-Methoxy-6-all-trans-polyprenyl-1,4-benzoquinol <=> S-Adenosyl-L-homocysteine + 5-Methoxy-2-methyl-3-(all-trans-polyprenyl)benzene-1,4-diol (R09737, EC 2.1.1.201). Catalysed by demethylmenaquinone methyltransferase / 2-methoxy-6-polyprenyl-1,4-benzoquinol methylase: ubiE.
Nicotinate D-ribonucleotide => Deamino-NAD+. ATP + Nicotinate D-ribonucleotide <=> Diphosphate + Deamino-NAD+ (R03005, EC 2.7.7.18). Catalysed by nicotinate-nucleotide adenylyltransferase: nadD (44547418_00825).
Deamino-NAD+ => NAD+. ATP + Deamino-NAD+ + Ammonia <=> AMP + Diphosphate + NAD+ (R00189, EC 6.3.1.5). Catalysed by NAD+ synthase: nadE (44547418_00291).
D-Glucose 1-phosphate => UDP-glucose. UTP + D-Glucose 1-phosphate <=> Diphosphate + UDP-glucose (R00289, EC 2.7.7.9). Catalysed by UTP--glucose-1-phosphate uridylyltransferase: gtaB (44547418_00669).
UDP-glucose => UDP-glucuronate. UDP-glucose + H2O + 2 NAD+ <=> UDP-glucuronate + 2 NADH + 2 H+ (R00286, EC 1.1.1.22). Catalysed by UDPglucose 6-dehydrogenase: ugd (44547418_00704).
Pimelate => Pimeloyl-CoA. ATP + Pimelate + CoA <=> AMP + Diphosphate + Pimeloyl-CoA (R03209, EC 6.2.1.14). Catalysed by 6-carboxyhexanoate--CoA ligase: bioW (44547418_01018).
3-Aminopropanal => beta-Alanine. 3-Aminopropanal + NAD+ + H2O <=> beta-Alanine + NADH + H+ (R00904, EC 1.2.1.3). Catalysed by aldehyde dehydrogenase (NAD+): aldA (44547418_01474).
8-Amino-7-(carboxyamino)nonanoate => Dethiobiotin. 8-Amino-7-(carboxyamino)nonanoate + ATP <=> Dethiobiotin + ADP + Orthophosphate (R12934, EC 6.3.3.3). Catalysed by dethiobiotin synthetase: bioD1.
Phylloquinone => Phylloquinol. Phylloquinone + NADH + H+ <=> Phylloquinol + NAD+ (R03816, EC 1.6.5.2). Catalysed by NAD(P)H dehydrogenase (quinone): ywrO (44547418_01833).
GTP => 7,8-Dihydroneopterin 3'-triphosphate. GTP + H2O <=> 7,8-Dihydroneopterin 3'-triphosphate + Formate (R00424, EC 3.5.4.16). Catalysed by GTP cyclohydrolase IA: folE_1 (44547418_00512), folE_2 (44547418_01273).
7,8-Dihydroneopterin 3'-triphosphate => 6-Pyruvoyltetrahydropterin. 7,8-Dihydroneopterin 3'-triphosphate <=> 6-Pyruvoyltetrahydropterin + Triphosphate (R04286, EC 4.2.3.12). Catalysed by 6-pyruvoyltetrahydropterin/6-carboxytetrahydropterin synthase: queD (44547418_01275).
Menaquinone => Menaquinol. Menaquinone + H+ + NADH <=> Menaquinol + NAD+ (R02964, EC 1.6.5.2). Catalysed by NAD(P)H dehydrogenase (quinone): ywrO.
NAD+ => NADP+. ATP + NAD+ <=> ADP + NADP+ (R00104, EC 2.7.1.23). Catalysed by NAD+ kinase: ppnK (44547418_00941).
Dihydrofolate <=> Folate. Dihydrofolate + NAD+ <=> Folate + NADH + H+ (R02235, EC 1.5.1.3). Catalysed by dihydrofolate reductase: dfrA.
Folate => Tetrahydrofolate. Tetrahydrofolate + 2 NAD+ <=> Folate + 2 NADH + 2 H+ (R00937, EC 1.5.1.3). Catalysed by dihydrofolate reductase: dfrA.
Tetrahydrofolate <=> THF-L-glutamate. ATP + Tetrahydrofolate + L-Glutamate <=> ADP + Orthophosphate + THF-L-glutamate (R00942, EC 6.3.2.17). Catalysed by dihydrofolate synthase / folylpolyglutamate synthase: fgs.
Folate => Tetrahydrofolate. Tetrahydrofolate + 2 NADP+ <=> Folate + 2 NADPH + 2 H+ (R00940, EC 1.5.1.3). Catalysed by dihydrofolate reductase: dfrA.
Dihydrofolate <=> Folate. Dihydrofolate + NADP+ <=> Folate + NADPH + H+ (R02236, EC 1.5.1.3). Catalysed by dihydrofolate reductase: dfrA.
UDP-glucuronate <=> UDP-D-galacturonate (R01385, EC 5.1.3.6). Catalysed by UDP-glucuronate 4-epimerase: rfbB_2 (44547418_00703).
4-Amino-5-hydroxymethyl-2-methylpyrimidine => 4-Amino-2-methyl-5-(phosphooxymethyl)pyrimidine. ATP + 4-Amino-5-hydroxymethyl-2-methylpyrimidine <=> ADP + 4-Amino-2-methyl-5-(phosphooxymethyl)pyrimidine (R03471, EC 2.7.1.49). Catalysed by hydroxymethylpyrimidine/phosphomethylpyrimidine kinase: thiD_1.
5-(2-Hydroxyethyl)-4-methylthiazole => 4-Methyl-5-(2-phosphooxyethyl)thiazole. ATP + 5-(2-Hydroxyethyl)-4-methylthiazole <=> ADP + 4-Methyl-5-(2-phosphooxyethyl)thiazole (R04448, EC 2.7.1.50). Catalysed by hydroxyethylthiazole kinase: thiE (44547418_00338).
Pyridoxal <=> Pyridoxal phosphate. ATP + Pyridoxal <=> ADP + Pyridoxal phosphate (R00174, EC 2.7.1.35). Catalysed by pyridoxine kinase: thiD_2 (44547418_00502).
L-Methionine => S-Adenosyl-L-methionine. Orthophosphate + Diphosphate + S-Adenosyl-L-methionine <=> ATP + L-Methionine + H2O (R00177, EC 2.5.1.6). Catalysed by S-adenosylmethionine synthetase: metK (44547418_00861).
Nicotinate => Nicotinate D-ribonucleotide. Nicotinate D-ribonucleotide + Diphosphate + ADP + Orthophosphate <=> Nicotinate + 5-Phospho-alpha-D-ribose 1-diphosphate + ATP + H2O + H+ (R01724, EC 6.3.4.21). Catalysed by nicotinate phosphoribosyltransferase: 44547418_00290.
Cob(I)alamin => Cobamide coenzyme. ATP + Cob(I)alamin <=> Triphosphate + Cobamide coenzyme (R01492, EC 2.5.1.17). Catalysed by cob(I)alamin adenosyltransferase: yvqK; cob(I)alamin adenosyltransferase: cobO, btuR.
Pyridoxine <=> Pyridoxine phosphate. ATP + Pyridoxine <=> ADP + Pyridoxine phosphate (R01909, EC 2.7.1.35). Catalysed by pyridoxine kinase: thiD_2.
7,8-Dihydrobiopterin => Tetrahydrobiopterin. Tetrahydrobiopterin + NADP+ <=> 7,8-Dihydrobiopterin + NADPH + H+ (R11765, EC 1.5.1.3). Catalysed by dihydrofolate reductase: dfrA.
THF-polyglutamate <=> THF-polyglutamate. ATP + THF-polyglutamate(n) + L-Glutamate <=> ADP + Orthophosphate + THF-polyglutamate(n+1) (R04241, EC 6.3.2.17). Catalysed by dihydrofolate synthase / folylpolyglutamate synthase: fgs.

Name of this pathway: Biosynthesis of cofactors - Veillonella rodentium
KEGG pathway vrm01240
Class: Pathway map

## Modules complete in this genome
Riboflavin biosynthesis, plants and bacteria, GTP => riboflavin/FMN/FAD (M00125)
Adenine ribonucleotide biosynthesis, IMP => ADP,ATP (M00049)
Pyrimidine ribonucleotide biosynthesis, UMP => UDP/UTP,CDP/CTP (M00052)
C1-unit interconversion, prokaryotes (M00140)
Menaquinone biosynthesis, chorismate (+ polyprenyl-PP) => menaquinol (M00116)
Coenzyme A biosynthesis, pantothenate => CoA (M00120)
Cobalamin biosynthesis, cobyrinate a,c-diamide => cobalamin (M00122)
Biotin biosynthesis, pimeloyl-ACP/CoA => biotin (M00123)
Biotin biosynthesis, BioW pathway, pimelate => pimeloyl-CoA => biotin (M00577)
Heme biosynthesis, bacteria, glutamyl-tRNA => coproporphyrin III => heme (M00926)
Cobalamin biosynthesis, anaerobic, uroporphyrinogen III => sirohydrochlorin => cobyrinate a,c-diamide (M00924)
